P.put_malonate (SBGlab/introduccion_a_FLYCOP): Alternate Carbon and Nitrogen source, Amines and Polyamines Metabolism
Organism: Pseudomonas putida KT2440
28 reactions and 41 genes.
The model file names no subsystems; reactions are grouped by the subsystem or pathway that their identifiers have in BiGG, VMH, KEGG or MetaCyc, so a group may be only a fragment of its pathway.

1. CHOLINE-SULFATASE-RXN (CHOLSH), EC 3.1.6.6
   Choline sulfate + H2O → Choline + H+ + Sulfate  (cytosol)
   Genes: PP_0077

2. Creatinase (CREAT)
   Creatine cytosol + H2O → Sarcosine + Urea  (cytosol)
   Genes: PP_3667

3. Dimethylglycine dehydrogenase (DMGDH2)
   N,N-Dimethylglycine + H2O + Nicotinamide adenine dinucleotide ⇌ Formaldehyde + H+ + Nicotinamide adenine dinucleotide - reduced + Sarcosine  (cytosol)
   Genes: PP_0315 and PP_0316

4. Sarcosine oxidase  tetrahydrofolate dependent (SARCOX2)
   O2 + 5,6,7,8-Tetrahydrofolate + Sarcosine → Glycine + Hydrogen peroxide + 5,10-Methylenetetrahydrofolate  (cytosol)
   Genes: PP_0323 and PP_0324 and PP_0325 and PP_0326

5. Carnitine 3 dehydrogenase (CRNDH)
   L-Carnitine + Nicotinamide adenine dinucleotide → 3 dehydrocarnitine + H+ + Nicotinamide adenine dinucleotide - reduced  (cytosol)
   Genes: PP_0302

6. 3 oxoacid CoA transferase  Succinyl CoA dehydrocarnitine (OCOAT4)
   3 dehydrocarnitine + Succinyl-CoA → 3 dehydrocarnitine coenzyme A + Succinate  (cytosol)
   Genes: PP_3122 and PP_3123

7. Glycine betaine CoA C acetyltransferase (GLYBACT1r)
   Coenzyme A + 3 dehydrocarnitine coenzyme A ⇌ Acetyl-CoA + Glycine betaine coenzyme A  (cytosol)
   Genes: PP_2051 or PP_4636 or PP_0303

8. Glycine betaine CoA thioesterase (GLYBCOAT)
   Glycine betaine coenzyme A + H2O → Coenzyme A + Glycine betaine + H+  (cytosol)
   Genes: PP_0301

9. Glycine betaine demethylase (GBDM)
   Glycine betaine + H2O + O2 → Formaldehyde + N,N-Dimethylglycine + Hydrogen peroxide  (cytosol)
   Genes: PP_0310 and PP_0311

10. Creatinine iminohydrolase (CRTNIH)
   Creatinine + H+ + H2O → N Methylhydantoin + Ammonium  (cytosol)
   Genes: PP_3189

11. N methylhydantoinase  ATP hydrolysing (NMTHDA)
   ATP + 2 H2O + N Methylhydantoin → N Carbamoylsarcosine + ADP + 2 H+ + Phosphate  (cytosol)
   Genes: PP_3515 and PP_3514

12. N carbamoylsarcosine amidohydrolase (CARBSARAH)
   N Carbamoylsarcosine + 2 H+ + H2O → CO2 + Ammonium + Sarcosine  (cytosol)
   Genes: PP_3941

13. Guanidinoacetase (GACH)
   Guanidinoacetate + H2O → Glycine + Urea  (cytosol)

14. Guanidinovalerate amidinohydrolase (GPTNH)
   Delta Guanidinovaleric acid + H2O → 5-Aminopentanoate + Urea  (cytosol)

15. Putrescine Transaminase  pyruvate (PTRCTA2)
   Putrescine + Pyruvate → 4-Aminobutanal + L-Alanine  (cytosol)
   Genes: PP_5182 or PP_2180

16. Betaine-aldehyde dehydrogenase (BETALDHy), EC 1.2.1.8
   Betaine aldehyde + H2O + Nicotinamide adenine dinucleotide phosphate → Glycine betaine + 2 H+ + Nicotinamide adenine dinucleotide phosphate - reduced  (cytosol)
   Genes: PP_5063

17. 1 4 diguanidinobutane amidinohydrolase (DGBUTNH)
   1 4 Diguanidinobutane + H2O → Agmatine + Urea  (cytosol)

18. Gamma glutamyl delta amino valeric acid hydrolase (GG15DAPAH)
   Gamma glutamyl gamma delta Aminovalerate acid + H2O → 5-Aminopentanoate + L-Glutamate  (cytosol)
   Genes: PP_3598 or PP_5298 or PP_2179 or PP_1842

19. Gamma glutamyl cadaverine synthase (GG15DAPS)
   1,5-Diaminopentane + ATP + L-Glutamate → ADP + Gamma glutamyl cadaverine synthase + H+ + Phosphate  (cytosol)
   Genes: PP_3148 or PP_5184 or PP_4399 or PP_2178 or PP_5299 or PP_5183 or PP_4547

20. Gamma glutamyl cadaverine oxidase (GG15DAPO)
   Gamma glutamyl cadaverine synthase + H2O + O2 → Gamma glutamyl delta Aminopentanal + Hydrogen peroxide + Ammonium  (cytosol)
   Genes: PP_2448 or PP_4548 or PP_3146 or PP_5273 or PP_4020

21. Gamma glutamyl delta aminovalerate dehydrogenase (GG15DAPDxr)
   Gamma glutamyl delta Aminopentanal + H2O + Nicotinamide adenine dinucleotide ⇌ Gamma glutamyl gamma delta Aminovalerate acid + 2 H+ + Nicotinamide adenine dinucleotide - reduced  (cytosol)
   Genes: PP_5278

22. Gamma glutamyl diaminopropane synthase (GGDAPS)
   1 3 Diaminopropane + ATP + L-Glutamate → ADP + Gamma glutamyl diaminopropane + H+ + Phosphate  (cytosol)
   Genes: PP_4547 or PP_3148 or PP_5184 or PP_5183 or PP_5299 or PP_2178 or PP_4399

23. Gamma glutamyl diaminopropane oxidase (GGDAPO)
   Gamma glutamyl diaminopropane + H2O + O2 → Gamma glutamyl beta Aminopropion aldehyde + Hydrogen peroxide + Ammonium  (cytosol)
   Genes: PP_4548

24. Gamma glutamyl beta aminopropionate dehydrogenase (GGDAPDxr)
   Gamma glutamyl beta Aminopropion aldehyde + H2O + Nicotinamide adenine dinucleotide ⇌ Gamma glutamyl gamma beta Aminopropionate + 2 H+ + Nicotinamide adenine dinucleotide - reduced  (cytosol)
   Genes: PP_5278

25. Gamma glutamyl beta aminopropionic acid hydrolase (GGDAPAH)
   Gamma glutamyl gamma beta Aminopropionate + H2O → Beta-Alanine + L-Glutamate  (cytosol)
   Genes: PP_3598 or PP_2179 or PP_1842 or PP_5298

26. Gamma glutamyl spermidine synthase (GGSPMDS)
   ATP + L-Glutamate + Spermidine → ADP + Gamma glutamyl spermidine + H+ + Phosphate  (cytosol)
   Genes: PP_3148

27. Gamma glutamyl spermidine oxidase (GGSPMDO)
   Gamma glutamyl spermidine + H2O + O2 → 1 3 Diaminopropane + Gamma-glutamyl-gamma-butyraldehyde + Hydrogen peroxide  (cytosol)
   Genes: PP_3146 or PP_4020 or PP_4548 or PP_2448 or PP_5273

28. Gamma glutamyl gamma aminobutyric acid dehydrogenase (GGGABADxr)
   Gamma-glutamyl-gamma-butyraldehyde + H2O + Nicotinamide adenine dinucleotide ⇌ Gamma-glutamyl-gamma aminobutyric acid + 2 H+ + Nicotinamide adenine dinucleotide - reduced  (cytosol)
   Genes: PP_5278